Valine, leucine and isoleucine degradation - Bartonella sp. JB15
KEGG pathway bart00280
Organism: Bartonella sp. JB15 (Prokaryotes > Bacteria > Alphaproteobacteria > Bartonella)
Derived from the reference map by orthology, which does not show that the pathway is active here.
Class: Metabolism > Amino acid metabolism

## Reactions
  L-Leucine <=> 4-Methyl-2-oxopentanoate. L-Leucine + 2-Oxoglutarate <=> 4-Methyl-2-oxopentanoate + L-Glutamate (R01090, EC 2.6.1.42). Catalysed by branched-chain amino acid aminotransferase: BJB15x_005110.
  Enzyme N6-(dihydrolipoyl)lysine => Enzyme N6-(lipoyl)lysine. Enzyme N6-(dihydrolipoyl)lysine + NAD+ <=> Enzyme N6-(lipoyl)lysine + NADH + H+ (R07618, EC 1.8.1.4). Catalysed by dihydrolipoyl dehydrogenase: BJB15x_004390, BJB15x_012070.
  (S)-Methylmalonate semialdehyde => Methylmalonate. (S)-Methylmalonate semialdehyde + NAD+ + H2O <=> Methylmalonate + NADH + H+ (R03869, EC 1.2.1.3). Catalysed by aldehyde dehydrogenase (NAD+): BJB15x_001000.
  L-Valine <=> 3-Methyl-2-oxobutanoic acid. L-Valine + 2-Oxoglutarate <=> 3-Methyl-2-oxobutanoic acid + L-Glutamate (R01214, EC 2.6.1.42). Catalysed by branched-chain amino acid aminotransferase: BJB15x_005110.
  L-Isoleucine <=> (S)-3-Methyl-2-oxopentanoic acid. L-Isoleucine + 2-Oxoglutarate <=> (S)-3-Methyl-2-oxopentanoic acid + L-Glutamate (R02199, EC 2.6.1.42). Catalysed by branched-chain amino acid aminotransferase: BJB15x_005110.
